Path2Models BMID000000141262: Terpenoid backbone biosynthesis
Organism: Zymomonas mobilis subsp. mobilis (strain ATCC 31821 / ZM4 / CP4)
14 reactions and 10 genes.
The model assigns no subsystems; reactions are grouped by the KEGG pathway of their KEGG reaction, so a group may be only a fragment of its pathway. Arrows are two-way because the pipeline did not curate directions.

reaction | equation | compartment | EC | gene rule | PMID
1-Deoxy-D-xylulose-5-phosphate pyruvate-lyase (carboxylating) | H(+) + pyruvate + D-glyceraldehyde 3-phosphate ⇌ CO(2) + 1-deoxy-D-xylulose 5-phosphate(2-) | intracellular | 2.2.1.7 | ZMO1234 or ZMO1598 | -
1-Deoxy-D-xylulose-5-phosphate isomeroreductase | H(+) + NADPH + 1-deoxy-D-xylulose 5-phosphate(2-) ⇌ 2-C-methyl-D-erythritol 4-phosphate(2-) + NADP(+) | intracellular | 1.1.1.267 | ZMO1150 | -
CTP: 2-C-Methyl-D-erythritol 4-phosphate cytidylyltransferase | H(+) + diphosphate(3-) + 4-CDP-2-C-methyl-D-erythritol(2-) ⇌ H(+) + 2-C-methyl-D-erythritol 4-phosphate(2-) + CTP(3-) | intracellular | 2.7.7.60 | ZMO1128 | -
dimethyallyl diphosphate:NADP+ oxidoreductase | Dimethylallyl diphosphate + H2O + NADP(+) ⇌ H(+) + NADPH + 1-hydroxy-2-methyl-2-(E)-butenyl 4-diphosphate | intracellular | 1.17.1.2 | ZMO0875 | -
(E)-4-hydroxy-3-methylbut-2-en-1-yl-diphosphate:oxidized ferredoxin oxidoreductase (hydrating) | H(+) + 2-C-methyl-D-erythritol 2,4-cyclic diphosphate(2-) + 2 reduced ferredoxin ⇌ 2 oxidized ferredoxin + H2O + 1-hydroxy-2-methyl-2-(E)-butenyl 4-diphosphate | intracellular | 1.17.7.1 | ZMO0180 | -
R08210 | Dimethylallyl diphosphate + H2O + NAD(+) ⇌ H(+) + NADH(2-) + 1-hydroxy-2-methyl-2-(E)-butenyl 4-diphosphate | intracellular | 1.17.1.2 | ZMO0875 | -
isopentenyl-diphosphate:NAD(P)+ oxidoreductase | H2O + NADP(+) + Isopentenyl diphosphate ⇌ H(+) + NADPH + 1-hydroxy-2-methyl-2-(E)-butenyl 4-diphosphate | intracellular | 1.17.1.2 | ZMO0875 | -
isopentenyl-diphosphate:NAD+ oxidoreductase | H2O + NAD(+) + Isopentenyl diphosphate ⇌ H(+) + NADH(2-) + 1-hydroxy-2-methyl-2-(E)-butenyl 4-diphosphate | intracellular | 1.17.1.2 | ZMO0875 | -
ATP:4-(Cytidine 5'-diphospho)-2-C-methyl-D-erythritol 2-phosphotransferase | H(+) + 4-CDP-2-C-methyl-D-erythritol 2-phosphate + ADP ⇌ 4-CDP-2-C-methyl-D-erythritol(2-) + ATP | intracellular | 2.7.1.148 | ZMO1182 | -
2-Phospho-4-(cytidine 5'-diphospho)-2-C-methyl-D-erythritol CMP-lyase (cyclizing) | 4-CDP-2-C-methyl-D-erythritol 2-phosphate ⇌ 2-C-methyl-D-erythritol 2,4-cyclic diphosphate(2-) + CMP | intracellular | 4.6.1.12 | ZMO1128 | -
GPPSYN-RXN | Dimethylallyl diphosphate + Isopentenyl diphosphate ⇌ Geranyl diphosphate + diphosphate(3-) | intracellular | 2.5.1.1, 2.5.1.10, 2.5.1.29 | ZMO0855 | -
Geranyl-diphosphate:isopentenyl-diphosphate geranyltrans-transferase | Geranyl diphosphate + Isopentenyl diphosphate ⇌ diphosphate(3-) + Farnesyl diphosphate | intracellular | 2.5.1.1, 2.5.1.10, 2.5.1.29 | ZMO0855 | -
(2E,6E)-farnesyl-diphosphate:isopentenyl-diphosphate cistransferase (adding 8 isopentenyl units) | Farnesyl diphosphate + 8 Isopentenyl diphosphate ⇌ 8 diphosphate(3-) + Undecaprenyl diphosphate | intracellular | 2.5.1.31 | ZMO1152 | -
(2E,6E)-farnesyl-diphosphate:isopentenyl-diphosphate farnesyltranstransferase (adding 5 isopentenyl units) | Farnesyl diphosphate + 5 Isopentenyl diphosphate ⇌ 5 diphosphate(3-) + all-trans-Octaprenyl diphosphate | intracellular | 2.5.1.90 | ZMO0564 | -

Genes: ZMO1234, ZMO1598, ZMO1150, ZMO1128, ZMO1182, ZMO0180, ZMO0875, ZMO0855, ZMO1152, ZMO0564